Gut microbiome atlas model msp_0040: Vitamin B6 metabolism
Organism: Bacteroides massiliensis (metagenomic species pangenome msp_0040)
10 reactions.
The model file names no subsystems; reactions are grouped by the subsystem or pathway that their identifiers have in BiGG, VMH, KEGG or MetaCyc, so a group may be only a fragment of its pathway.

reaction | equation | compartment | EC | gene rule | PMID
rxn00124: ATP:pyridoxal 5'-phosphotransferase | ATP + Pyridoxal => ADP + Pyridoxal phosphate | cytosol | 2.7.1.35 | - | -
rxn01249: Pyridoxine:NADP+ 4-oxidoreductase | NADPH + H+ + Pyridoxal => NADP + Pyridoxol | cytosol | 1.1.1.65 | - | -
rxn01396: ATP:pyridoxal 5'-phosphotransferase | ATP + Pyridoxol => ADP + Pyridoxine phosphate | cytosol | 2.7.1.35 | - | -
rxn01807: ATP:pyridoxal 5'-phosphotransferase | ATP + PM => ADP + Pyridoxamine phosphate | cytosol | 2.7.1.35 | - | -
rxn02939: 4-phospho-D-erythronate:NAD+ 2-oxidoreductase | NAD + 4-Phosphoerythronate <=> NADH + H+ + 2-Oxo-3-hydroxy-4-phosphobutanoate | cytosol | 1.1.1.290 | - | -
rxn03445: O-Phospho-4-hydroxy-L-threonine:2-oxoglutarate aminotransferase | 2-Oxoglutarate + 4-(Phosphonooxy)-threonine <=> L-Glutamate + 2-Oxo-3-hydroxy-4-phosphobutanoate | cytosol | 2.6.1.52 | - | -
rxn03446: O-Phospho-4-hydroxy-L-threonine phospho-lyase (adding water) | H2O + 4-(Phosphonooxy)-threonine => Phosphate + H+ + 4-Hydroxy-L-threonine | cytosol | 4.2.3.1 | - | -
rxn03951: NAD-dependent threonine 4-phosphate dehydrogenase | NAD + 4-(Phosphonooxy)-threonine <=> NADH + H+ + 2-Amino-3-oxo-4-phosphonooxybutyrate | cytosol | 1.1.1.262 | - | -
rxn05116 | H+ + 2-Amino-3-oxo-4-phosphonooxybutyrate => CO2 + 3-Amino-2-oxopropyl phosphate | cytosol | - | - | -
rxn04070: pyridoxine 5'-phosphate synthase | 1-deoxy-D-xylulose5-phosphate + 3-Amino-2-oxopropyl phosphate => 2 H2O + Phosphate + 2 H+ + Pyridoxine phosphate | cytosol | 2.6.99.2 | - | -